Generated by homology with MetaCyc database (JunGeng/Microbiota-D3): methylerythritol phosphate pathway II
Organism: Fusobacterium periodonticum
4 reactions and 5 genes.

1. 1-deoxy-D-xylulose-5-phosphate synthase;1-deoxy-D-xylulose 5-phosphate synthase;1-deoxyxylulose-5-phosphate synthase, EC 2.2.1.7
   D-glyceraldehyde 3-phosphate + H+ + pyruvate → CO2 + 1-deoxy-D-xylulose 5-phosphate  (system)
   Genes: WP_008793300.1 or WP_008793410.1
   Rhea 12606; KEGG R05636

2. 1-deoxy-D-xylulose 5-phosphate reductoisomerase;1-deoxy-D-ribulose 5-phosphate reductoisomerase, EC 1.1.1.267
   2-C-methyl-D-erythritol 4-phosphate + NADP+ ⇌ 1-deoxy-D-xylulose 5-phosphate + NADPH + H+  (system)
   Genes: WP_008793349.1
   Rhea 13720; KEGG R05688

3. 4-(cytidine 5'-diphospho)-2-C-methyl-D-erythritol kinase;4-diphosphocytidyl-2-C-methyl-D-erythritol kinase, EC 2.7.1.148
   4-(cytidine 5'-diphospho)-2-C-methyl-D-erythritol + ATP → 2-phospho-4-(cytidine 5'-diphospho)-2-C-methyl-D-erythritol + ADP + H+  (system)
   Genes: WP_035468053.1
   Rhea 18438; KEGG R05634

4. 2-C-methyl-D-erythritol 2,4-cyclodiphosphate synthase;2C-methyl-D-erythritol 2,4-cyclodiphosphate synthase, EC 4.6.1.12
   2-phospho-4-(cytidine 5'-diphospho)-2-C-methyl-D-erythritol → 2-C-methyl-D-erythritol-2,4-cyclodiphosphate + CMP  (system)
   Genes: WP_005966136.1
   Rhea 23865; KEGG R05637

Genes: WP_005966136.1, WP_008793300.1, WP_008793410.1, WP_008793349.1, WP_035468053.1